Cardiolipin Biosynthesis CL(i-13:0/i-17:0/i-18:0/a-13:0) (SMP0058723, PW059648)

Organism: Homo sapiens
Category: Disease

Reactions and transport:
1. NADH + Dihydroxyacetone phosphate + Hydrogen Ion => NAD + Glycerol 3-phosphate; catalysed by Glycerol-3-phosphate dehydrogenase [NAD(+)], cytoplasmic (GPD1)
2. Isotridecanoyl-CoA + Glycerol 3-phosphate => Coenzyme A + LPA(i-13:0/0:0); catalysed by Glycerol-3-phosphate acyltransferase 1, mitochondrial (GPAM)
3. LPA(i-13:0/0:0) + Isoheptadecanoyl-CoA => Coenzyme A + PA(i-13:0/i-17:0); catalysed by 1-acyl-sn-glycerol-3-phosphate acyltransferase epsilon (AGPAT5)
4. Cytidine triphosphate + PA(i-13:0/i-17:0) => CDP-DG(i-13:0/i-17:0) + Pyrophosphate; catalysed by Phosphatidate cytidylyltransferase 2 (CDS2); EC 2.7.7.41
5. CDP-DG(i-13:0/i-17:0) + Glycerol 3-phosphate => Cytidine monophosphate + PGP(i-13:0/i-17:0); catalysed by CDP-diacylglycerol--glycerol-3-phosphate 3-phosphatidyltransferase, mitochondrial (PGS1); EC 2.7.8.5
6. Water + PGP(i-13:0/i-17:0) => PG(i-13:0/i-17:0) + Phosphate; catalysed by Phosphatidylglycerophosphatase and protein-tyrosine phosphatase 1 (PTPMT1)
7. CDP-DG(i-18:0/a-13:0) + PG(i-13:0/i-17:0) => Cytidine monophosphate + CL(i-13:0/i-17:0/i-18:0/a-13:0); catalysed by Cardiolipin synthase (CRLS1)

Linked pathways:
Glycolysis via Dihydroxyacetone phosphate

Proteins:
Phosphatidate cytidylyltransferase 2 (CDS2, O95674); Cardiolipin synthase (CRLS1, Q9UJA2); CDP-diacylglycerol--glycerol-3-phosphate 3-phosphatidyltransferase, mitochondrial (PGS1, Q32NB8); Glycerol-3-phosphate acyltransferase 1, mitochondrial (GPAM, Q9HCL2); Glycerol-3-phosphate dehydrogenase [NAD(+)], cytoplasmic (GPD1, P21695); Phosphatidylglycerophosphatase and protein-tyrosine phosphatase 1 (PTPMT1, Q8WUK0); 1-acyl-sn-glycerol-3-phosphate acyltransferase epsilon (AGPAT5, Q9NUQ2)

Metabolites:
CDP-DG(i-13:0/i-17:0); CDP-DG(i-18:0/a-13:0); CL(i-13:0/i-17:0/i-18:0/a-13:0); Coenzyme A; Cytidine monophosphate; Cytidine triphosphate; Dihydroxyacetone phosphate; Glycerol 3-phosphate; Hydrogen Ion; Isoheptadecanoyl-CoA; Isotridecanoyl-CoA; LPA(i-13:0/0:0); NAD; NADH; PA(i-13:0/i-17:0); PG(i-13:0/i-17:0); PGP(i-13:0/i-17:0); Phosphate; Pyrophosphate; Water

Summary:
Cardiolipin (CL) is an important component of the inner mitochondrial membrane where it constitutes about 20% of the total lipid composition. It is essential for the optimal function of numerous enzymes that are involved in mitochondrial energy metabolism. (Wikipedia) Cardiolipin biosynthesis occurs mainly in the mitochondria, but there also exists an alternative synthesis route for CDP-diacylglycerol that takes place in the endoplasmic reticulum. This second route may supplement this pathway. All membrane-localized enzymes are coloured dark green in the image. First, dihydroxyacetone phosphate (or glycerone phosphate) from glycolysis is used by the cytosolic enzyme glycerol-3-phosphate dehydrogenase [NAD(+)] to synthesize sn-glycerol 3-phosphate. Second, the mitochondrial outer membrane enzyme glycerol-3-phosphate acyltransferase esterifies an acyl-group to the sn-1 position of sn-glycerol 3-phosphate to form 1-acyl-sn-glycerol 3-phosphate (lysophosphatidic acid or LPA). Third, the enzyme 1-acyl-sn-glycerol-3-phosphate acyltransferase converts LPA into phosphatidic acid (PA or 1,2-diacyl-sn-glycerol 3-phosphate) by esterifying an acyl-group to the sn-2 position of the glycerol backbone. PA is then transferred to the inner mitochondrial membrane to continue cardiolipin synthesis. Fourth, magnesium-dependent phosphatidate cytidylyltransferase catalyzes the conversion of PA into CDP-diacylglycerol. Fifth, CDP-diacylglycerol--glycerol-3-phosphate 3-phosphatidyltransferase synthesizes phosphatidylglycerophosphate (PGP). Sixth, phosphatidylglycerophosphatase and protein-tyrosine phosphatase dephosphorylates PGP to form phosphatidylglycerol (PG). Last, cardiolipin synthase catalyzes the synthesis of cardiolipin by transferring a phosphatidyl group from a second CDP-diacylglycerol to PG. It requires a divalent metal cation cofactor. Newly synthesized cardiolipins undergo remodeling, a process carried out by the enzyme tafazzin. A mutated tafazzin gene disrupts this post-synthetic remodeling and causes Barth syndrome (BTHS), an X-linked human disease (PMID: 16973164). BTHS patients seem to lack acyl specificity and consequently, many potential cardiolipin species can exist (PMID: 16226238).

References:
PMID 16678169, PMID 21173190, PMID 22409430, PMID 18238778, PMID 16460752, PMID 24549054, PMID 7772607, PMID 14702039, PMID 17974005